iMA1267 (SBGlab/SBG_GEMs): Cofactor and Prosthetic Group Biosynthesis, FeS clusters metabolism
Organism: an organism or community that the file does not name
3 reactions and 2 genes.
The model file names no subsystems; reactions are grouped by the subsystem or pathway that their identifiers have in BiGG, VMH, KEGG or MetaCyc, so a group may be only a fragment of its pathway.

reaction | equation | compartment | EC | gene rule | PMID
ISC 2Fe 2S Synthesis | 2 ferredoxin oxided form 2Fe 2S + 2 Fe2 + 2 IscS with bound sulfur + IscU scaffold protein → 2 ferredoxin oxided form 2Fe 2S + 4 H + 2 IscS sulfur acceptor protein + IscU with bound 2Fe 2S cluster | cytosol | - | - | -
ISC 2Fe 2S Synthesis II | 2 ferredoxin oxided form 2Fe 2S + 2 Fe2 + 2 IscS with bound sulfur + IscU with bound 2Fe 2S cluster → 2 ferredoxin oxided form 2Fe 2S + 4 H + 2 IscS sulfur acceptor protein + IscU with two bound 2Fe 2S clusters | cytosol | - | - | -
ISC 4Fe 4S Reduction | 2 ferredoxin oxided form 2Fe 2S + 4 H + IscU with two bound 2Fe 2S clusters → 2 ferredoxin oxided form 2Fe 2S + IscU with bound 4Fe 4S cluster | cytosol | - | ORM46400.1 and ORM46396.1 | -